D-Amino acid metabolism - Undibacterium sp. YM2
KEGG pathway uny00470
Organism: Undibacterium sp. YM2 (Prokaryotes > Bacteria > Betaproteobacteria > Undibacterium)
Projected from a reference pathway through KEGG orthologs, so not all of it need apply to this organism.
Only part of this genome's gene assignments is listed here.
Class: Metabolism > Metabolism of other amino acids

## Reactions
* cis-4-Hydroxy-D-proline => 1-Pyrroline-4-hydroxy-2-carboxylate. cis-4-Hydroxy-D-proline + Acceptor <=> 1-Pyrroline-4-hydroxy-2-carboxylate + Reduced acceptor (R11428, EC 1.5.99.-). Catalysed by D-hydroxyproline dehydrogenase subunit gamma: soxA (UNDYM_2381).
* L-Arginine <=> D-Arginine (R00567, EC 5.1.1.10). Catalysed by amino-acid racemase: ygeA (UNDYM_0541).
* D-Alanine => D-Alanyl-D-alanine. ATP + 2 D-Alanine <=> ADP + Orthophosphate + D-Alanyl-D-alanine (R01150, EC 6.3.2.4). Catalysed by D-alanine-D-alanine ligase: ddlB (UNDYM_0792).
* L-Aspartate <=> D-Aspartate (R00491, EC 5.1.1.13). Catalysed by aspartate racemase: UNDYM_4239.
* L-Glutamine <=> D-Glutamine (R00579, EC 5.1.1.10). Catalysed by amino-acid racemase: ygeA.
* D-Glutamine => D-Glutamate. D-Glutamine + H2O <=> D-Glutamate + Ammonia (R01579, EC 3.5.1.2). Catalysed by glutaminase: glsA (UNDYM_2734).
* D-Glutamate => UDP-N-acetylmuramoyl-L-alanyl-D-glutamate. ATP + UDP-N-acetylmuramoyl-L-alanine + D-Glutamate <=> ADP + Orthophosphate + UDP-N-acetylmuramoyl-L-alanyl-D-glutamate (R02783, EC 6.3.2.9). Catalysed by UDP-N-acetylmuramoylalanine--D-glutamate ligase: murD (UNDYM_0788).
* L-Glutamate <=> D-Glutamate (R00260, EC 5.1.1.3). Catalysed by glutamate racemase: murI (UNDYM_2400).
* L-Serine <=> D-Serine (R00589, EC 5.1.1.10). Catalysed by amino-acid racemase: ygeA.
* L-Ornithine <=> D-Ornithine (R00672, EC 5.1.1.10). Catalysed by amino-acid racemase: ygeA.
* D-Phenylalanine => Phenylpyruvate. D-Phenylalanine + H2O + Quinone <=> Phenylpyruvate + Ammonia + Hydroquinone (R01374, EC 1.4.5.1). Catalysed by D-amino-acid dehydrogenase: dadA (UNDYM_0808), dadA (UNDYM_1303), UNDYM_4140.
* L-Cysteine <=> D-Cysteine (R00903, EC 5.1.1.10). Catalysed by amino-acid racemase: ygeA.
* LL-2,6-Diaminoheptanedioate <=> meso-2,6-Diaminoheptanedioate (R02735, EC 5.1.1.7). Catalysed by diaminopimelate epimerase: dapF (UNDYM_4150), dapF (UNDYM_5174).
* meso-2,6-Diaminoheptanedioate => L-Lysine. meso-2,6-Diaminoheptanedioate <=> L-Lysine + CO2 (R00451, EC 4.1.1.20). Catalysed by diaminopimelate decarboxylase: lysA (UNDYM_0334).
* L-Lysine <=> D-Lysine (R00460, EC 5.1.1.10). Catalysed by amino-acid racemase: ygeA.
